Faecimonas_intestinavium_corn_gapFilled_adapted (ParkinsonLab/Chicken_microbiome): 4-nitrophenol degradation II
Organism: an organism or community that the file does not name
3 reactions and 1 gene.

reaction | equation | compartment | EC | gene rule | PMID
3-oxoadipate:NAD+ oxidoreductase | H+ + NADH + Maleylacetate => NAD + 3-Oxoadipate | cytosol | 1.3.1.32 | k141_595_5777_7201 | -
3-oxoadipate:NADP+ oxidoreductase | H+ + NADPH + Maleylacetate => NADP + 3-Oxoadipate | cytosol | 1.3.1.32 | k141_595_5777_7201 | -
maleylacetate reductase | H+ + NADH + 5-Methylmaleylacetate => NAD + 2-Methyl-3-oxoadipate | cytosol | 1.3.1.32 | k141_595_5777_7201 | -